# Metabolic pathways - Anoxybacillus sp. PDR2 (part 7 of 8)
KEGG pathway and01100
Organism: Anoxybacillus sp. PDR2 (Prokaryotes > Bacteria > Bacilli > Anoxybacillus)
Derived from the reference map by orthology, which does not show that the pathway is active here.

## Further reactions
beta-D-Glucose <=> beta-D-Glucose 6-phosphate. ATP + beta-D-Glucose <=> ADP + beta-D-Glucose 6-phosphate (R01600, EC 2.7.1.2). Catalysed by glucokinase: GRQ40_12985.
alpha-D-Glucose <=> Dextrin. Dextrin + H2O <=> D-Glucose + Dextrin (R01791, EC 3.2.1.10). Catalysed by oligo-1,6-glucosidase: GRQ40_03345, GRQ40_17915.
alpha-D-Glucose 6-phosphate <=> alpha-D-Glucose. Protein N(pi)-phospho-L-histidine + D-Glucose <=> Protein histidine + alpha-D-Glucose 6-phosphate (R02738, EC 2.7.1.199). Catalysed by sugar PTS system EIIA component: GRQ40_08595, GRQ40_08600; glucose PTS system EIICBA or EIICB component: GRQ40_05710.
CTP <=> CMP. CTP + H2O <=> CMP + Diphosphate (R00515, EC 3.6.1.-). Catalysed by nucleoside triphosphate pyrophosphatase: GRQ40_13935.
Cytidine <=> Uridine. Cytidine + H2O <=> Uridine + Ammonia (R01878, EC 3.5.4.5). Catalysed by cytidine deaminase: GRQ40_13225.
Uracil <=> Pseudouridine 5'-phosphate. Uracil + D-Ribose 5-phosphate <=> Pseudouridine 5'-phosphate + H2O (R01055, EC 4.2.1.70). Catalysed by pseudouridylate synthase: GRQ40_10805.
Cytidine <=> Cytosine. Cytidine + Orthophosphate <=> Cytosine + alpha-D-Ribose 1-phosphate (R02296, EC 2.4.2.2). Catalysed by pyrimidine-nucleoside phosphorylase: GRQ40_12310.
CMP <=> Cytidine. ATP + Cytidine <=> ADP + CMP (R00513, EC 2.7.1.48). Catalysed by uridine kinase: GRQ40_13510.
CMP <=> Cytidine. UTP + Cytidine <=> UDP + CMP (R00516). Catalysed by uridine kinase: GRQ40_13510.
CMP <=> Cytidine. GTP + Cytidine <=> GDP + CMP (R00517, EC 2.7.1.48). Catalysed by uridine kinase: GRQ40_13510.
CMP <=> Cytidine. dATP + Cytidine <=> dADP + CMP (R01548). Catalysed by uridine kinase: GRQ40_13510.
CMP <=> Cytidine. dGTP + Cytidine <=> dGDP + CMP (R02091). Catalysed by uridine kinase: GRQ40_13510.
CMP <=> Cytidine. dCTP + Cytidine <=> dCDP + CMP (R02371). Catalysed by uridine kinase: GRQ40_13510.
CMP <=> Cytidine. dUTP + Cytidine <=> dUDP + CMP (R02372). Catalysed by uridine kinase: GRQ40_13510.
CDP <=> CMP. ATP + CMP <=> ADP + CDP (R00512, EC 2.7.4.25). Catalysed by CMP/dCMP kinase: GRQ40_11900.
dUDP <=> dUMP. ATP + dUMP <=> ADP + dUDP (R02098, EC 2.7.4.9). Catalysed by dTMP kinase: GRQ40_00210.
dUMP <=> dCMP. dCMP + H2O <=> dUMP + Ammonia (R01663, EC 3.5.4.12). Catalysed by dCMP deaminase: GRQ40_13360.
L-Lysine <=> (3S)-3,6-Diaminohexanoate (R00461, EC 5.4.3.2). Catalysed by lysine 2,3-aminomutase: ablA (GRQ40_09900).
D-Serine <=> Pyruvate. D-Serine <=> Pyruvate + Ammonia (R00221, EC 4.3.1.18). Catalysed by D-serine dehydratase: GRQ40_02425.
L-Serine <=> Dehydroalanine. L-Serine <=> Dehydroalanine + H2O (R00590, EC 4.3.1.17). Catalysed by L-serine dehydratase: sdaAB, sdaAA.
L-Serine <=> 5,10-Methylenetetrahydromethanopterin. L-Serine + 5,6,7,8-Tetrahydromethanopterin <=> 5,10-Methylenetetrahydromethanopterin + Glycine + H2O (R09099, EC 2.1.2.1). Catalysed by glycine hydroxymethyltransferase: GRQ40_17625.
Uroporphyrinogen I <=> Coproporphyrinogen I. Uroporphyrinogen I <=> Coproporphyrinogen I + 4 CO2 (R04972, EC 4.1.1.37). Catalysed by uroporphyrinogen decarboxylase: hemE.
Heme <=> Heme O. Heme + H2O + trans,trans-Farnesyl diphosphate <=> Heme O + Diphosphate (R07411, EC 2.5.1.141). Catalysed by heme o synthase: GRQ40_06030.
Heme O <=> Heme A. Heme O + H2O + 2 Acceptor <=> Heme A + 2 Reduced acceptor (R07412, EC 1.17.99.9). Catalysed by heme a synthase: GRQ40_06025.
Hydroxyproline <=> L-1-Pyrroline-3-hydroxy-5-carboxylate. Hydroxyproline + NAD+ <=> L-1-Pyrroline-3-hydroxy-5-carboxylate + NADH + H+ (R03291, EC 1.5.1.2). Catalysed by pyrroline-5-carboxylate reductase: proI.
Hydroxyproline <=> L-1-Pyrroline-3-hydroxy-5-carboxylate. Hydroxyproline + NADP+ <=> L-1-Pyrroline-3-hydroxy-5-carboxylate + NADPH + H+ (R03293, EC 1.5.1.2). Catalysed by pyrroline-5-carboxylate reductase: proI.
alpha-D-Ribose 1-phosphate <=> D-Ribose 5-phosphate (R01057, EC 5.4.2.2, 5.4.2.7). Catalysed by phosphoglucomutase: GRQ40_03355; phosphopentomutase: deoB (GRQ40_12320).
UMP <=> UTP. UTP + H2O <=> UMP + Diphosphate (R00662, EC 3.6.1.-). Catalysed by nucleoside triphosphate pyrophosphatase: GRQ40_13935.
UMP <=> Uracil. UMP + Diphosphate <=> Uracil + 5-Phospho-alpha-D-ribose 1-diphosphate (R00966, EC 2.4.2.9). Catalysed by uracil phosphoribosyltransferase: GRQ40_17620; pyrimidine operon attenuation protein / uracil phosphoribosyltransferase: pyrR (GRQ40_06330).
UMP <=> Uridine. UTP + Uridine <=> UDP + UMP (R00967). Catalysed by uridine kinase: GRQ40_13510.
UMP <=> Uridine. GTP + Uridine <=> GDP + UMP (R00968, EC 2.7.1.48). Catalysed by uridine kinase: GRQ40_13510.
UMP <=> Uridine. ITP + Uridine <=> IDP + UMP (R00970). Catalysed by uridine kinase: GRQ40_13510.
UMP <=> Uridine. dGTP + Uridine <=> dGDP + UMP (R01880). Catalysed by uridine kinase: GRQ40_13510.
UMP <=> Uridine. dTTP + Uridine <=> dTDP + UMP (R02097). Catalysed by uridine kinase: GRQ40_13510.
UMP <=> Uridine. dCTP + Uridine <=> dCDP + UMP (R02327). Catalysed by uridine kinase: GRQ40_13510.
UMP <=> Uridine. dUTP + Uridine <=> dUDP + UMP (R02332). Catalysed by uridine kinase: GRQ40_13510.
Thiamin diphosphate <=> Thiamin monophosphate. Thiamin diphosphate + H2O <=> Thiamin monophosphate + Orthophosphate (R00615, EC 3.6.1.-). Catalysed by ribosome biogenesis GTPase / thiamine phosphate phosphatase: rsgA.
Thiamin diphosphate <=> Thiamin triphosphate. Thiamin diphosphate + ADP <=> Thiamin triphosphate + AMP (R11319, EC 2.7.4.3). Catalysed by adenylate kinase: GRQ40_00810.
Inositol 1-phosphate <=> myo-Inositol. Inositol 1-phosphate + H2O <=> myo-Inositol + Orthophosphate (R01185, EC 3.1.3.25). Catalysed by myo-inositol-1(or 4)-monophosphatase: GRQ40_05960.
myo-Inositol <=> 2,4,6/3,5-Pentahydroxycyclohexanone. myo-Inositol + NAD+ <=> 2,4,6/3,5-Pentahydroxycyclohexanone + NADH + H+ (R01183, EC 1.1.1.18). Catalysed by myo-inositol 2-dehydrogenase / D-chiro-inositol 1-dehydrogenase: iolG (GRQ40_11115), iolG (GRQ40_11140).
2,4,6/3,5-Pentahydroxycyclohexanone <=> 3D-3,5/4-Trihydroxycyclohexane-1,2-dione. 2,4,6/3,5-Pentahydroxycyclohexanone <=> 3D-3,5/4-Trihydroxycyclohexane-1,2-dione + H2O (R02782, EC 4.2.1.44). Catalysed by inosose dehydratase: iolE (GRQ40_11095).
3D-3,5/4-Trihydroxycyclohexane-1,2-dione <=> 5-Deoxy-D-glucuronate. 3D-3,5/4-Trihydroxycyclohexane-1,2-dione + H2O <=> 5-Deoxy-D-glucuronate (R08603, EC 3.7.1.22). Catalysed by 3D-(3,5/4)-trihydroxycyclohexane-1,2-dione acylhydrolase (decyclizing): iolD (GRQ40_11100).
5-Deoxy-D-glucuronate <=> 2-Deoxy-5-keto-D-gluconic acid (R08503, EC 5.3.1.30). Catalysed by 5-deoxy-glucuronate isomerase: GRQ40_11085.
Links Menaquinol and Menaquinone. 2 Menaquinol + Oxygen + n H+ <=> 2 Menaquinone + 2 H2O + n H+ (R09492, EC 7.1.1.5). Catalysed by cytochrome aa3-600 menaquinol oxidase subunit II: qoxA (GRQ40_17995); cytochrome aa3-600 menaquinol oxidase subunit I: qoxB (GRQ40_17990); cytochrome aa3-600 menaquinol oxidase subunit III: qoxC (GRQ40_17985); cytochrome aa3-600 menaquinol oxidase subunit IV: qoxD (GRQ40_17980).
Menaquinone <=> Menaquinol. Menaquinone + H+ + NADH <=> Menaquinol + NAD+ (R02964, EC 1.6.5.2). Catalysed by NAD(P)H dehydrogenase (quinone): wrbA (GRQ40_03300).
2-Polyprenyl-6-methoxy-1,4-benzoquinone <=> 2-Polyprenyl-3-methyl-6-methoxy-1,4-benzoquinone. 2-Polyprenyl-6-methoxy-1,4-benzoquinone + S-Adenosyl-L-methionine <=> 2-Polyprenyl-3-methyl-6-methoxy-1,4-benzoquinone + S-Adenosyl-L-homocysteine (R08774). Catalysed by demethylmenaquinone methyltransferase / 2-methoxy-6-polyprenyl-1,4-benzoquinol methylase: GRQ40_11825.
Links Ubiquinol and Ubiquinone. 2 Ubiquinol + Oxygen + 4 H+ <=> 2 Ubiquinone + 2 H2O + 4 H+ (R11325, EC 7.1.1.7). Catalysed by cytochrome bd ubiquinol oxidase subunit I: GRQ40_15100, GRQ40_16910; cytochrome bd ubiquinol oxidase subunit II: GRQ40_15105, cydB (GRQ40_16905).
L-Homocysteine <=> Hydrogen sulfide. L-Homocysteine + H2O <=> Hydrogen sulfide + Ammonia + 2-Oxobutanoate (R01283, EC 4.4.1.2). Catalysed by cystathionine gamma-lyase / homocysteine desulfhydrase: GRQ40_13470.
meso-2,6-Diaminoheptanedioate <=> UDP-N-acetylmuramoyl-L-alanyl-gamma-D-glutamyl-meso-2,6-diaminopimelate. ATP + UDP-N-acetylmuramoyl-L-alanyl-D-glutamate + meso-2,6-Diaminoheptanedioate <=> ADP + Orthophosphate + UDP-N-acetylmuramoyl-L-alanyl-gamma-D-glutamyl-meso-2,6-diaminopimelate (R02788, EC 6.3.2.13). Catalysed by UDP-N-acetylmuramoyl-L-alanyl-D-glutamate--2,6-diaminopimelate ligase: GRQ40_06205.
UDP-N-acetylmuramoyl-L-alanyl-gamma-D-glutamyl-meso-2,6-diaminopimelate <=> UDP-N-acetylmuramoyl-L-alanyl-D-glutamyl-6-carboxy-L-lysyl-D-alanyl-D-alanine. ATP + UDP-N-acetylmuramoyl-L-alanyl-gamma-D-glutamyl-meso-2,6-diaminopimelate + D-Alanyl-D-alanine <=> ADP + Orthophosphate + UDP-N-acetylmuramoyl-L-alanyl-D-glutamyl-6-carboxy-L-lysyl-D-alanyl-D-alanine (R04617, EC 6.3.2.10). Catalysed by UDP-N-acetylmuramoyl-tripeptide--D-alanyl-D-alanine ligase: murF (GRQ40_01615).
UDP-N-acetylmuramoyl-L-alanyl-D-glutamyl-6-carboxy-L-lysyl-D-alanyl-D-alanine <=> Undecaprenyl-diphospho-N-acetylmuramoyl-L-alanyl-D-glutamyl-meso-2,6-diaminopimeloyl-D-alanyl-D-alanine. UDP-N-acetylmuramoyl-L-alanyl-D-glutamyl-6-carboxy-L-lysyl-D-alanyl-D-alanine + di-trans,poly-cis-Undecaprenyl phosphate <=> UMP + Undecaprenyl-diphospho-N-acetylmuramoyl-L-alanyl-D-glutamyl-meso-2,6-diaminopimeloyl-D-alanyl-D-alanine (R05630, EC 2.7.8.13). Catalysed by phospho-N-acetylmuramoyl-pentapeptide-transferase: GRQ40_06215.
Undecaprenyl-diphospho-N-acetylmuramoyl-L-alanyl-D-glutamyl-meso-2,6-diaminopimeloyl-D-alanyl-D-alanine <=> Undecaprenyl-diphospho-N-acetylmuramoyl-(N-acetylglucosamine)-L-alanyl-D-glutamyl-meso-2,6-diaminopimeloyl-D-alanyl-D-alanine. Undecaprenyl-diphospho-N-acetylmuramoyl-L-alanyl-D-glutamyl-meso-2,6-diaminopimeloyl-D-alanyl-D-alanine + UDP-N-acetyl-alpha-D-glucosamine <=> Undecaprenyl-diphospho-N-acetylmuramoyl-(N-acetylglucosamine)-L-alanyl-D-glutamyl-meso-2,6-diaminopimeloyl-D-alanyl-D-alanine + UDP (R05032, EC 2.4.1.227). Catalysed by UDP-N-acetylglucosamine--N-acetylmuramyl-(pentapeptide) pyrophosphoryl-undecaprenol N-acetylglucosamine transferase: GRQ40_01590.
Sucrose <=> D-Glucose + D-Fructose. Sucrose + H2O <=> D-Fructose + D-Glucose (R00801, EC 3.2.1.10, 3.2.1.20). Catalysed by oligo-1,6-glucosidase: GRQ40_03345, GRQ40_17915; alpha-glucosidase: GRQ40_03540, GRQ40_04005.
D-Glucuronolactone <=> D-Glucarate. D-Glucuronolactone + NAD+ + 2 H2O <=> D-Glucarate + NADH + H+ (R02957, EC 1.2.1.3). Catalysed by aldehyde dehydrogenase (NAD+): GRQ40_10635.
L-Arabinose <=> L-Ribulose (R01761, EC 5.3.1.4). Catalysed by L-arabinose isomerase: araA (GRQ40_07990).
O-Succinyl-L-homoserine <=> 2-Oxobutanoate. O-Succinyl-L-homoserine + H2O <=> 2-Oxobutanoate + Succinate + Ammonia (R00999, EC 2.5.1.48). Catalysed by cystathionine gamma-synthase: GRQ40_04515.
O-Succinyl-L-homoserine <=> L-Homocysteine. O-Succinyl-L-homoserine + Hydrogen sulfide <=> L-Homocysteine + Succinate (R01288, EC 2.5.1.48). Catalysed by cystathionine gamma-synthase: GRQ40_04515.
Indole-3-acetaldehyde <=> Indole-3-acetate. Indole-3-acetaldehyde + NAD+ + H2O <=> Indole-3-acetate + NADH + H+ (R02678, EC 1.2.1.3). Catalysed by aldehyde dehydrogenase (NAD+): GRQ40_10635.
L-Tryptophan <=> Indolepyruvate. L-Tryptophan + H2O + Oxygen <=> Indolepyruvate + Ammonia + Hydrogen peroxide (R00677, EC 1.4.3.2). Catalysed by L-amino-acid oxidase: GRQ40_11440.
3-Indoleacetonitrile <=> Indole-3-acetate. 3-Indoleacetonitrile + 2 H2O <=> Indole-3-acetate + Ammonia (R03093, EC 3.5.5.1). Catalysed by nitrilase: GRQ40_05100.
L-Formylkynurenine <=> Formylanthranilate. L-Formylkynurenine + H2O <=> Formylanthranilate + L-Alanine (R03936, EC 3.7.1.3). Catalysed by kynureninase: kynU.
Formylanthranilate <=> Anthranilate. Formylanthranilate + H2O <=> Formate + Anthranilate (R00988, EC 3.5.1.9). Catalysed by arylformamidase: kynB, GRQ40_12415.
Anthranilate <=> L-Kynurenine. L-Kynurenine + H2O <=> Anthranilate + L-Alanine (R00987, EC 3.7.1.3). Catalysed by kynureninase: kynU.
3-Hydroxyanthranilate <=> Cinnavalininate. 2 3-Hydroxyanthranilate + 4 Oxygen <=> Cinnavalininate + 2 Superoxide + 2 Hydrogen peroxide + 2 H+ (R02670, EC 1.11.1.21). Catalysed by catalase-peroxidase: katG.
Nicotinate D-ribonucleotide <=> Nicotinate. Nicotinate D-ribonucleotide + Diphosphate + ADP + Orthophosphate <=> Nicotinate + 5-Phospho-alpha-D-ribose 1-diphosphate + ATP + H2O + H+ (R01724, EC 6.3.4.21). Catalysed by nicotinate phosphoribosyltransferase: GRQ40_14805.
Nicotinate D-ribonucleoside <=> Nicotinate. Nicotinate D-ribonucleoside + Orthophosphate <=> Nicotinate + alpha-D-Ribose 1-phosphate + H+ (R02295, EC 2.4.2.1). Catalysed by purine-nucleoside phosphorylase: GRQ40_12315; purine-nucleoside phosphorylase: deoD.
NAD+ <=> NADP+. ATP + NAD+ <=> ADP + NADP+ (R00104, EC 2.7.1.23). Catalysed by NAD+ kinase: GRQ40_04330, GRQ40_14685.
NAD+ <=> Nicotinamide. NAD+ + Histone N6-acetyl-L-lysine + H2O <=> Nicotinamide + Histone-L-lysine + O-Acetyl-ADP-ribose + H+ (R10633, EC 2.3.1.286). Catalysed by NAD-dependent protein deacetylase/lipoamidase: GRQ40_07855, GRQ40_09415.
NAD+ <=> Nicotinamide. NAD+ + Protein N6-acetyl-L-lysine + H2O <=> Nicotinamide + Protein lysine + O-Acetyl-ADP-ribose + H+ (R10634, EC 2.3.1.286). Catalysed by NAD-dependent protein deacetylase/lipoamidase: GRQ40_07855, GRQ40_09415.
dGDP <=> dGTP. dGTP + Pyruvate <=> dGDP + Phosphoenolpyruvate (R01858, EC 2.7.1.40). Catalysed by pyruvate kinase: pyk.
dGDP <=> dGMP. ATP + dGMP <=> ADP + dGDP (R02090, EC 2.7.4.8). Catalysed by guanylate kinase: GRQ40_06405.
dCDP <=> dCMP. ATP + dCMP <=> ADP + dCDP (R01665, EC 2.7.4.25). Catalysed by CMP/dCMP kinase: GRQ40_11900.
4-Methyl-2-oxopentanoate <=> L-Leucine. L-Leucine + H2O + NAD+ <=> 4-Methyl-2-oxopentanoate + Ammonia + NADH + H+ (R01088, EC 1.4.1.9). Catalysed by leucine dehydrogenase: GRQ40_12565.
Links Enzyme N6-(lipoyl)lysine + 4-Methyl-2-oxopentanoate and [Dihydrolipoyllysine-residue (2-methylpropanoyl)transferase] S-(3-methylbutanoyl)dihydrolipoyllysine. 4-Methyl-2-oxopentanoate + Enzyme N6-(lipoyl)lysine <=> [Dihydrolipoyllysine-residue (2-methylpropanoyl)transferase] S-(3-methylbutanoyl)dihydrolipoyllysine + CO2 (R01702, EC 1.2.4.4). Catalysed by 2-oxoisovalerate dehydrogenase E1 component subunit alpha: pdhA, GRQ40_12550; 2-oxoisovalerate dehydrogenase E1 component subunit beta: GRQ40_10580, GRQ40_12545.
L-Alanine <=> Pyruvate. L-Alanine + NAD+ + H2O <=> Pyruvate + Ammonia + NADH + H+ (R00396, EC 1.4.1.1). Catalysed by alanine dehydrogenase: ald (GRQ40_14610), ald (GRQ40_17955).
L-Alanine <=> D-Alanine (R00401, EC 5.1.1.1). Catalysed by alanine racemase: GRQ40_01645.
2,3-Dihydroxytoluene <=> 2-Hydroxy-6-keto-2,4-heptadienoate. 2,3-Dihydroxytoluene + Oxygen <=> 2-Hydroxy-6-keto-2,4-heptadienoate (R04089, EC 1.13.11.2). Catalysed by catechol 2,3-dioxygenase: GRQ40_03490.
N(omega)-Hydroxyarginine <=> Nitric oxide. 2 N(omega)-Hydroxyarginine + Reduced flavodoxin + 2 Oxygen <=> 2 L-Citrulline + 2 Nitric oxide + Oxidized flavodoxin + 2 H2O (R11713, EC 1.14.14.47). Catalysed by nitric-oxide synthase, bacterial: GRQ40_02370.
L-Arginine <=> N(omega)-Hydroxyarginine. 2 L-Arginine + 2 Reduced flavodoxin + 2 Oxygen <=> 2 N(omega)-Hydroxyarginine + 2 Oxidized flavodoxin + 2 H2O (R11712, EC 1.14.14.47). Catalysed by nitric-oxide synthase, bacterial: GRQ40_02370.
L-Citrulline <=> L-Arginine. 2 L-Arginine + 3 Reduced flavodoxin + 4 Oxygen <=> 2 L-Citrulline + 2 Nitric oxide + 3 Oxidized flavodoxin + 4 H2O (R11711, EC 1.14.14.47). Catalysed by nitric-oxide synthase, bacterial: GRQ40_02370.
Indole <=> L-Tryptophan. L-Serine + Indole <=> L-Tryptophan + H2O (R00674, EC 4.2.1.20). Catalysed by tryptophan synthase alpha chain: GRQ40_11765; tryptophan synthase beta chain: trpB.
Pyridoxamine phosphate <=> Pyridoxamine. ATP + Pyridoxamine <=> ADP + Pyridoxamine phosphate (R02493, EC 2.7.1.35). Catalysed by pyridoxine kinase: pdxK.
D-Gluconic acid <=> 6-Phospho-D-gluconate. ATP + D-Gluconic acid <=> ADP + 6-Phospho-D-gluconate (R01737, EC 2.7.1.12). Catalysed by gluconokinase: GRQ40_07765.
O-Phospho-L-serine <=> L-Cysteine. O-Phospho-L-serine + Hydrogen sulfide <=> L-Cysteine + Orthophosphate (R07274, EC 2.5.1.47). Catalysed by cysteine synthase: cysK.
Thiamine <=> 5-(2-Hydroxyethyl)-4-methylthiazole + 4-Amino-5-hydroxymethyl-2-methylpyrimidine. Thiamine + H2O <=> 4-Amino-5-hydroxymethyl-2-methylpyrimidine + 5-(2-Hydroxyethyl)-4-methylthiazole + H+ (R02133, EC 3.5.99.2). Catalysed by thiaminase (transcriptional activator TenA): tenA (GRQ40_03555).
4-Amino-5-aminomethyl-2-methylpyrimidine <=> 4-Amino-5-hydroxymethyl-2-methylpyrimidine. 4-Amino-5-aminomethyl-2-methylpyrimidine + H2O <=> 4-Amino-5-hydroxymethyl-2-methylpyrimidine + Ammonia (R09993, EC 3.5.99.2). Catalysed by thiaminase (transcriptional activator TenA): tenA.
Tryptamine <=> Indole-3-acetaldehyde. Tryptamine + H2O + Oxygen <=> Indole-3-acetaldehyde + Ammonia + Hydrogen peroxide (R02173, EC 1.4.3.4). Catalysed by monoamine oxidase: GRQ40_10055, GRQ40_11440.
Thymine <=> Thymidine. Thymidine + Orthophosphate <=> Thymine + 2-Deoxy-D-ribose 1-phosphate (R01570, EC 2.4.2.2). Catalysed by pyrimidine-nucleoside phosphorylase: GRQ40_12310.
Thymidine <=> dTMP. ATP + Thymidine <=> ADP + dTMP (R01567, EC 2.7.1.21). Catalysed by thymidine kinase: GRQ40_17705.
dTTP <=> dTMP. dTTP + H2O <=> dTMP + Diphosphate (R11323, EC 3.6.1.-). Catalysed by nucleoside triphosphate pyrophosphatase: GRQ40_13935.
3-Hydroxypimeloyl-CoA <=> 3-Oxopimeloyl-CoA. 3-Hydroxypimeloyl-CoA + NAD+ <=> 3-Oxopimeloyl-CoA + NADH + H+ (R05305, EC 1.1.1.35). Catalysed by 3-hydroxyacyl-CoA dehydrogenase: GRQ40_15820.
3-Oxopimeloyl-CoA <=> Glutaryl-CoA. 3-Oxopimeloyl-CoA + CoA <=> Glutaryl-CoA + Acetyl-CoA (R05586, EC 2.3.1.16). Catalysed by acetyl-CoA acyltransferase: GRQ40_07285, GRQ40_15815.
Biotin <=> Biotinyl-5'-AMP. ATP + Biotin <=> Diphosphate + Biotinyl-5'-AMP (R01074, EC 6.3.4.15). Catalysed by BirA family transcriptional regulator, biotin operon repressor / biotin---[acetyl-CoA-carboxylase] ligase: GRQ40_11665.
Biotinyl-5'-AMP <=> Holo-[carboxylase]. Biotinyl-5'-AMP + Apo-[carboxylase] <=> AMP + Holo-[carboxylase] (R05145, EC 6.3.4.15). Catalysed by BirA family transcriptional regulator, biotin operon repressor / biotin---[acetyl-CoA-carboxylase] ligase: GRQ40_11665.
HCO3- <=> CO2. HCO3- + H+ <=> CO2 + H2O (R10092, EC 4.2.1.1). Catalysed by carbonic anhydrase: GRQ40_10605, GRQ40_14995.
Starch <=> Dextrin. Starch <=> Dextrin + Maltose (R02112, EC 3.2.1.133). Catalysed by cyclomaltodextrinase / maltogenic alpha-amylase / neopullulanase: GRQ40_03980.
Starch <=> Cyclomaltodextrin (R11260, EC 2.4.1.19). Catalysed by cyclomaltodextrin glucanotransferase: GRQ40_08955.
Cyclomaltodextrin <=> Maltodextrin. Cyclomaltodextrin + H2O <=> Maltodextrin (R03122, EC 3.2.1.54). Catalysed by cyclomaltodextrinase / maltogenic alpha-amylase / neopullulanase: GRQ40_03980.
Maltodextrin <=> Maltose. Maltodextrin + H2O <=> Maltose (R11262, EC 3.2.1.133). Catalysed by cyclomaltodextrinase / maltogenic alpha-amylase / neopullulanase: GRQ40_03980.
Maltose <=> D-Glucose. Maltose + H2O <=> 2 D-Glucose (R00028, EC 3.2.1.20). Catalysed by alpha-glucosidase: GRQ40_03540, GRQ40_04005.
Tetrahydrobiopterin <=> 7,8-Dihydrobiopterin. Tetrahydrobiopterin + NADP+ <=> 7,8-Dihydrobiopterin + NADPH + H+ (R11765, EC 1.5.1.3). Catalysed by dihydrofolate reductase: GRQ40_08400.
Tyramine <=> 4-Hydroxyphenylacetaldehyde. Tyramine + H2O + Oxygen <=> 4-Hydroxyphenylacetaldehyde + Ammonia + Hydrogen peroxide (R02382, EC 1.4.3.4). Catalysed by monoamine oxidase: GRQ40_10055, GRQ40_11440.
Reduced FMN <=> FMN. Reduced FMN + NADP+ <=> FMN + NADPH + H+ (R05706, EC 1.5.1.38). Catalysed by FMN reductase: ssuE; FMN reductase (NADPH): nfsA (GRQ40_01300).
L-Ribulose 5-phosphate <=> L-Ribulose. ATP + L-Ribulose <=> ADP + L-Ribulose 5-phosphate (R02439, EC 2.7.1.16). Catalysed by L-ribulokinase: GRQ40_07985.
S-(Hydroxymethyl)glutathione <=> S-Formylglutathione. S-(Hydroxymethyl)glutathione + NAD+ <=> S-Formylglutathione + NADH + H+ (R06983, EC 1.1.1.284). Catalysed by S-(hydroxymethyl)glutathione dehydrogenase / alcohol dehydrogenase: GRQ40_05445.
Molybdoenzyme molybdenum cofactor <=> Guanylyl molybdenum cofactor. Molybdoenzyme molybdenum cofactor + GTP <=> Guanylyl molybdenum cofactor + Diphosphate (R11581, EC 2.7.7.77). Catalysed by molybdenum cofactor guanylyltransferase: GRQ40_04110.
Molybdoenzyme molybdenum cofactor <=> Cytidylyl molybdenum cofactor. Molybdoenzyme molybdenum cofactor + CTP <=> Cytidylyl molybdenum cofactor + Diphosphate (R11582, EC 2.7.7.76). Catalysed by molybdenum cofactor cytidylyltransferase: GRQ40_02405.
Dopamine <=> 3,4-Dihydroxyphenylacetaldehyde. Dopamine + H2O + Oxygen <=> 3,4-Dihydroxyphenylacetaldehyde + Ammonia + Hydrogen peroxide (R04300, EC 1.4.3.4). Catalysed by monoamine oxidase: GRQ40_10055, GRQ40_11440.
3-Methoxytyramine <=> 3-Methoxy-4-hydroxyphenylacetaldehyde. 3-Methoxytyramine + H2O + Oxygen <=> 3-Methoxy-4-hydroxyphenylacetaldehyde + Hydrogen peroxide + Ammonia (R04890, EC 1.4.3.4). Catalysed by monoamine oxidase: GRQ40_10055, GRQ40_11440.
5-Oxoproline <=> L-Glutamate. ATP + 5-Oxoproline + 2 H2O <=> ADP + Orthophosphate + L-Glutamate (R00251, EC 3.5.2.9). Catalysed by 5-oxoprolinase (ATP-hydrolysing) subunit A: pxpA (GRQ40_10335).
Propanoate <=> Propanoyl-CoA. ATP + Propanoate + CoA <=> AMP + Diphosphate + Propanoyl-CoA (R00925, EC 6.2.1.1). Catalysed by acetyl-CoA synthetase: GRQ40_14640, GRQ40_14690, acsA.
Propanoate <=> Propanoyl phosphate. ATP + Propanoate <=> ADP + Propanoyl phosphate (R01353, EC 2.7.2.1). Catalysed by acetate kinase: GRQ40_14650.
D-Tagatose 6-phosphate <=> D-Tagatose 1,6-bisphosphate. D-Tagatose 6-phosphate + ATP <=> D-Tagatose 1,6-bisphosphate + ADP (R03236, EC 2.7.1.11). Catalysed by 6-phosphofructokinase 1: pfkA.
D-Tagatose 6-phosphate <=> D-Tagatose 1,6-bisphosphate. CTP + D-Tagatose 6-phosphate <=> CDP + D-Tagatose 1,6-bisphosphate (R03237, EC 2.7.1.11). Catalysed by 6-phosphofructokinase 1: pfkA.
D-Tagatose 6-phosphate <=> D-Tagatose 1,6-bisphosphate. UTP + D-Tagatose 6-phosphate <=> UDP + D-Tagatose 1,6-bisphosphate (R03238, EC 2.7.1.11). Catalysed by 6-phosphofructokinase 1: pfkA.
D-Tagatose 6-phosphate <=> D-Tagatose 1,6-bisphosphate. ITP + D-Tagatose 6-phosphate <=> IDP + D-Tagatose 1,6-bisphosphate (R03239, EC 2.7.1.11). Catalysed by 6-phosphofructokinase 1: pfkA.
myo-Inositol 4-phosphate <=> myo-Inositol. myo-Inositol 4-phosphate + H2O <=> myo-Inositol + Orthophosphate (R01186, EC 3.1.3.25). Catalysed by myo-inositol-1(or 4)-monophosphatase: GRQ40_05960.
Glycerone <=> Glycerone phosphate. Phosphoenolpyruvate + Glycerone <=> Pyruvate + Glycerone phosphate (R01012, EC 2.7.1.121). Catalysed by phosphoenolpyruvate---glycerone phosphotransferase subunit DhaK: dhaK (GRQ40_17000); phosphoenolpyruvate---glycerone phosphotransferase subunit DhaL: dhaL (GRQ40_17005); phosphoenolpyruvate---glycerone phosphotransferase subunit DhaM: dhaM (GRQ40_17010).
4-Aminobutyraldehyde <=> 4-Aminobutanoate. 4-Aminobutyraldehyde + NADP+ + H2O <=> 4-Aminobutanoate + NADPH + H+ (R01986, EC 1.2.1.3). Catalysed by aldehyde dehydrogenase (NAD+): GRQ40_10635.
4-Aminobutyraldehyde <=> 4-Aminobutanoate. 4-Aminobutyraldehyde + NAD+ + H2O <=> 4-Aminobutanoate + NADH + H+ (R02549, EC 1.2.1.3). Catalysed by aldehyde dehydrogenase (NAD+): GRQ40_10635.
5-Hydroxy-N-formylkynurenine <=> 5-Hydroxykynurenine. 5-Hydroxy-N-formylkynurenine + H2O <=> 5-Hydroxykynurenine + Formate (R04911, EC 3.5.1.9). Catalysed by arylformamidase: kynB, GRQ40_12415.
L-Noradrenaline <=> 3,4-Dihydroxymandelaldehyde. L-Noradrenaline + H2O + Oxygen <=> 3,4-Dihydroxymandelaldehyde + Ammonia + Hydrogen peroxide (R02532, EC 1.4.3.4). Catalysed by monoamine oxidase: GRQ40_10055, GRQ40_11440.
3,4-Dihydroxymandelaldehyde <=> L-Adrenaline. L-Adrenaline + H2O + Oxygen <=> 3,4-Dihydroxymandelaldehyde + Methylamine + Hydrogen peroxide (R02919, EC 1.4.3.4). Catalysed by monoamine oxidase: GRQ40_10055, GRQ40_11440.
L-Metanephrine <=> 3-Methoxy-4-hydroxyphenylglycolaldehyde. L-Metanephrine + H2O + Oxygen <=> 3-Methoxy-4-hydroxyphenylglycolaldehyde + Hydrogen peroxide + Methylamine (R04894, EC 1.4.3.4). Catalysed by monoamine oxidase: GRQ40_10055, GRQ40_11440.
3,4-Dihydroxymandelaldehyde <=> 3,4-Dihydroxyphenylethyleneglycol. 3,4-Dihydroxyphenylethyleneglycol + NAD+ <=> 3,4-Dihydroxymandelaldehyde + NADH + H+ (R04880, EC 1.1.1.1). Catalysed by S-(hydroxymethyl)glutathione dehydrogenase / alcohol dehydrogenase: GRQ40_05445; alcohol dehydrogenase, propanol-preferring: adhP.
L-Normetanephrine <=> 3-Methoxy-4-hydroxyphenylglycolaldehyde. L-Normetanephrine + H2O + Oxygen <=> 3-Methoxy-4-hydroxyphenylglycolaldehyde + Ammonia + Hydrogen peroxide (R04893, EC 1.4.3.4). Catalysed by monoamine oxidase: GRQ40_10055, GRQ40_11440.
Creatinine <=> Creatine. Creatinine + H2O <=> Creatine (R01884, EC 3.5.2.10). Catalysed by creatinine amidohydrolase: GRQ40_04770.
L-Glutamate 5-semialdehyde <=> L-Glutamate. L-Glutamate 5-semialdehyde + NAD+ + H2O <=> L-Glutamate + NADH + H+ (R00245, EC 1.2.1.88). Catalysed by 1-pyrroline-5-carboxylate dehydrogenase: pruA.
3'-Phosphoadenylyl sulfate <=> Adenylyl sulfate. 3'-Phosphoadenylyl sulfate + H2O <=> Adenylyl sulfate + Orthophosphate (R00508, EC 3.1.3.7). Catalysed by bifunctional oligoribonuclease and PAP phosphatase NrnA: GRQ40_14580.
Galactitol <=> Galactitol 1-phosphate. Galactitol + Protein N(pi)-phospho-L-histidine <=> Galactitol 1-phosphate + Protein histidine (R05570, EC 2.7.1.200). Catalysed by galactitol PTS system EIIA component: GRQ40_04870; galactitol PTS system EIIB component: GRQ40_04875; galactitol PTS system EIIC component: GRQ40_04880.
D-Galactose <=> D-Tagatose (R13545, EC 5.3.1.4). Catalysed by L-arabinose isomerase: araA.
Raffinose <=> Sucrose. Raffinose + H2O <=> D-Galactose + Sucrose (R01103, EC 3.2.1.22). Catalysed by alpha-galactosidase: GRQ40_11550.
Melibiose <=> D-Glucose. Melibiose + H2O <=> D-Galactose + D-Glucose (R01101, EC 3.2.1.22). Catalysed by alpha-galactosidase: GRQ40_11550.
D-Gal alpha 1->6D-Gal alpha 1->6D-Glucose <=> D-Galactose. D-Gal alpha 1->6D-Gal alpha 1->6D-Glucose + H2O <=> D-Galactose + Melibiose (R05549, EC 3.2.1.22). Catalysed by alpha-galactosidase: GRQ40_11550.
Raffinose <=> Stachyose. Stachyose + H2O <=> Raffinose + D-Galactose (R03634, EC 3.2.1.22). Catalysed by alpha-galactosidase: GRQ40_11550.
sn-Glycerol 3-phosphate <=> Glycerone phosphate. sn-Glycerol 3-phosphate + NAD+ <=> Glycerone phosphate + NADH + H+ (R00842, EC 1.1.1.94). Catalysed by glycerol-3-phosphate dehydrogenase (NAD(P)+): GRQ40_11865.
sn-Glycerol 3-phosphate <=> Glycerone phosphate. sn-Glycerol 3-phosphate + NADP+ <=> Glycerone phosphate + NADPH + H+ (R00844, EC 1.1.1.94). Catalysed by glycerol-3-phosphate dehydrogenase (NAD(P)+): GRQ40_11865.
sn-Glycerol 3-phosphate <=> Glycerol. ATP + Glycerol <=> ADP + sn-Glycerol 3-phosphate (R00847, EC 2.7.1.30). Catalysed by glycerol kinase: glpK (GRQ40_17025).
sn-Glycerol 3-phosphate <=> Glycerone phosphate. sn-Glycerol 3-phosphate + FAD <=> Glycerone phosphate + FADH2 (R00848, EC 1.1.5.3). Catalysed by glycerol-3-phosphate dehydrogenase: GRQ40_16990.
sn-Glycerol 3-phosphate <=> 1-Acyl-sn-glycerol 3-phosphate. Acyl phosphate + sn-Glycerol 3-phosphate <=> 1-Acyl-sn-glycerol 3-phosphate + Orthophosphate (R12241, EC 2.3.1.275). Catalysed by acyl phosphate:glycerol-3-phosphate acyltransferase: plsY (GRQ40_08445).
1,2-Diacyl-sn-glycerol <=> Phosphatidate. ATP + 1,2-Diacyl-sn-glycerol <=> ADP + Phosphatidate (R02240, EC 2.7.1.107). Catalysed by diacylglycerol kinase (ATP): GRQ40_02255, GRQ40_05310.
1,2-Diacyl-sn-glycerol <=> 3-D-Glucosyl-1,2-diacylglycerol. UDP-glucose + 1,2-Diacyl-sn-glycerol <=> UDP + 3-D-Glucosyl-1,2-diacylglycerol (R02689, EC 2.4.1.315). Catalysed by processive 1,2-diacylglycerol beta-glucosyltransferase: GRQ40_01605.
